A KEGG organism pathway
Organism: Streptococcus pyogenes Alab49 (serotype M53) (Prokaryotes > Bacteria > Bacilli > Streptococcus)
Derived from the reference map by orthology, which does not show that the pathway is active here.

Reactions:
- 4-Methylcatechol => 2-Hydroxy-5-methyl-cis,cis-muconic semialdehyde. 4-Methylcatechol + Oxygen <=> 2-Hydroxy-5-methyl-cis,cis-muconic semialdehyde (R05295, EC 1.13.11.2). Catalysed by catechol 2,3-dioxygenase: SPYALAB49_001770.
- 2-Hydroxy-5-methyl-cis,cis-muconate <=> 2-Oxo-5-methyl-cis-muconate (R05389, EC 5.3.2.6). Catalysed by 4-oxalocrotonate tautomerase: SPYALAB49_000858.
- 2,3-Dihydroxytoluene => 2-Hydroxy-6-keto-2,4-heptadienoate. 2,3-Dihydroxytoluene + Oxygen <=> 2-Hydroxy-6-keto-2,4-heptadienoate (R04089, EC 1.13.11.2). Catalysed by catechol 2,3-dioxygenase: SPYALAB49_001770.

The pathway described above: Xylene degradation - Streptococcus pyogenes Alab49 (serotype M53)
KEGG pathway stz00622
Class: Metabolism > Xenobiotics biodegradation and metabolism
